One subsystem of bin23.mdl (vicru93/Community-scale-metabolic-modelling-in-AD), a genome-scale metabolic model of an organism or community that the file does not name: 51 reactions and 52 genes.
The model file names no subsystems; reactions are grouped by the subsystem or pathway that their identifiers have in BiGG, VMH, KEGG or MetaCyc, so a group may be only a fragment of its pathway.

1. 1-(5'-Phosphoribosyl)-5-amino-4-imidazolecarboxamide:pyrophosphate phosphoribosyltransferase, EC 2.4.2.7
   PPi + H+ + AICAR <=> PRPP + 5-Amino-4-imidazolecarboxyamide  (cytosol)
   Genes: PetrimonasSp_IBARAKI.CDS.1960 and PetrimonasSp_IBARAKI.CDS.1960_mRNA
   Rhea 31138; KEGG R04378; MetaNetX MNXR95483

2. IMP:diphosphate phospho-D-ribosyltransferase, EC 2.4.2.8
   PRPP + HYXN => PPi + H+ + IMP  (cytosol)
   Genes: PetrimonasSp_IBARAKI.CDS.2307_mRNA and PetrimonasSp_IBARAKI.CDS.2307
   Rhea 17976, 17975; KEGG R01132; MetaNetX MNXR100752

3. IMP:L-aspartate ligase (GDP-forming), EC 6.3.4.4
   GTP + L-Aspartate + IMP => Phosphate + GDP + 2 H+ + Adenylosuccinate  (cytosol)
   Genes: PetrimonasSp_IBARAKI.CDS.1547_mRNA and PetrimonasSp_IBARAKI.CDS.1547
   Rhea 15756, 15754; KEGG R01135; MetaNetX MNXR140004, MNXR95495

4. Inosine 5'-monophosphate phosphohydrolase, EC 3.1.3.5, 3.1.3.99
   H2O + IMP => Phosphate + Inosine  (cytosol)
   Genes: (PetrimonasSp_IBARAKI.CDS.1948 and PetrimonasSp_IBARAKI.CDS.1948_mRNA) or (PetrimonasSp_IBARAKI.CDS.2305_mRNA and PetrimonasSp_IBARAKI.CDS.2305)
   Rhea 27721, 27719; KEGG R01126; MetaNetX MNXR102030

5. inosine:phosphate alpha-D-ribosyltransferase, EC 2.4.2.15, 2.4.2.1
   Phosphate + Inosine <=> HYXN + Ribose 1-phosphate  (cytosol)
   Genes: PetrimonasSp_IBARAKI.CDS.1995 and PetrimonasSp_IBARAKI.CDS.1995_mRNA
   Rhea 27649; KEGG R01863; MetaNetX MNXR103347

6. hypoxanthine:NAD+ oxidoreductase, EC 1.17.1.4
   H2O + NAD + HYXN <=> NADH + H+ + XAN  (cytosol)
   Genes: PetrimonasSp_IBARAKI.CDS.1608 and PetrimonasSp_IBARAKI.CDS.1608_mRNA
   Rhea 24671, 24673; KEGG R01768; MetaNetX MNXR100747

7. xanthine:NAD+ oxidoreductase, EC 1.1.1.204, 1.17.1.4
   H2O + NAD + XAN => NADH + H+ + Urate  (cytosol)
   Genes: PetrimonasSp_IBARAKI.CDS.1608 and PetrimonasSp_IBARAKI.CDS.1608_mRNA
   Rhea 16672; KEGG R02103; MetaNetX MNXR105225

8. Xanthosine ribohydrolase, EC 3.2.2.8, 3.2.2.1
   H2O + Xanthosine <=> D-Ribose + XAN  (cytosol)
   Genes: PetrimonasSp_IBARAKI.CDS.1572_mRNA and PetrimonasSp_IBARAKI.CDS.1572 and PetrimonasSp_IBARAKI.CDS.284 and PetrimonasSp_IBARAKI.CDS.284_mRNA
   Rhea 27995, 27997; KEGG R02143; MetaNetX MNXR105245

9. Inosine ribohydrolase, EC 3.2.2.2, 3.2.2.8, 3.2.2.1
   H2O + Inosine <=> D-Ribose + HYXN  (cytosol)
   Genes: PetrimonasSp_IBARAKI.CDS.1572_mRNA and PetrimonasSp_IBARAKI.CDS.1572 and PetrimonasSp_IBARAKI.CDS.284 and PetrimonasSp_IBARAKI.CDS.284_mRNA
   Rhea 16660, 16658; KEGG R01770; MetaNetX MNXR100844

10. Guanosine ribohydrolase, EC 3.2.2.8, 3.2.2.1
   H2O + Guanosine <=> D-Ribose + Guanine  (cytosol)
   Genes: PetrimonasSp_IBARAKI.CDS.1572_mRNA and PetrimonasSp_IBARAKI.CDS.1572 and PetrimonasSp_IBARAKI.CDS.284 and PetrimonasSp_IBARAKI.CDS.284_mRNA
   Rhea 30772, 30774; KEGG R01677; MetaNetX MNXR100392

11. guanosine:phosphate alpha-D-ribosyltransferase, EC 2.4.2.15, 2.4.2.1
   Phosphate + Guanosine <=> Guanine + Ribose 1-phosphate  (cytosol)
   Genes: PetrimonasSp_IBARAKI.CDS.1995 and PetrimonasSp_IBARAKI.CDS.1995_mRNA
   Rhea 13236; KEGG R02147; MetaNetX MNXR103345

12. GMP:diphosphate 5-phospho-alpha-D-ribosyltransferase, EC 2.4.2.22, 2.4.2.7, 2.4.2.8
   PRPP + Guanine => PPi + H+ + GMP  (cytosol)
   Genes: PetrimonasSp_IBARAKI.CDS.2307_mRNA and PetrimonasSp_IBARAKI.CDS.2307
   Rhea 25427; KEGG R01229; MetaNetX MNXR100409

13. Guanosine 5'-monophosphate phosphohydrolase, EC 3.1.3.5
   H2O + GMP => Phosphate + Guanosine  (cytosol)
   Genes: (PetrimonasSp_IBARAKI.CDS.1948 and PetrimonasSp_IBARAKI.CDS.1948_mRNA) or (PetrimonasSp_IBARAKI.CDS.2305_mRNA and PetrimonasSp_IBARAKI.CDS.2305)
   Rhea 27717, 27715; KEGG R01227; MetaNetX MNXR100381

14. ATP:GMP phosphotransferase, EC 2.7.4.8
   ATP + H+ + GMP => ADP + GDP  (cytosol)
   Rhea 20783; KEGG R00332; MetaNetX MNXR100144

15. Deoxyguanosine:orthophosphate ribosyltransferase, EC 2.4.2.1, 2.4.2.4
   Phosphate + Deoxyguanosine <=> Guanine + deoxyribose-1-phosphate  (cytosol)
   Genes: PetrimonasSp_IBARAKI.CDS.1995 and PetrimonasSp_IBARAKI.CDS.1995_mRNA
   Rhea 27741; KEGG R01969; MetaNetX MNXR138729, MNXR103346

16. Deoxyadenosine:orthophosphate ribosyltransferase, EC 2.4.2.1
   Phosphate + Deoxyadenosine <=> Adenine + deoxyribose-1-phosphate  (cytosol)
   Genes: PetrimonasSp_IBARAKI.CDS.1995 and PetrimonasSp_IBARAKI.CDS.1995_mRNA
   Rhea 27745; KEGG R02557; MetaNetX MNXR138728, MNXR103344

17. Adenine aminohydrolase, EC 3.5.4.2
   H2O + H+ + Adenine => NH3 + HYXN  (cytosol)
   Genes: PetrimonasSp_IBARAKI.CDS.1901_mRNA and PetrimonasSp_IBARAKI.CDS.1901
   Rhea 23689, 23691; KEGG R01244; MetaNetX MNXR95443

18. Deoxyinosine:orthophosphate ribosyltransferase, EC 2.4.2.1, 2.4.2.4
   Phosphate + Deoxyinosine <=> HYXN + deoxyribose-1-phosphate  (cytosol)
   Genes: PetrimonasSp_IBARAKI.CDS.1995 and PetrimonasSp_IBARAKI.CDS.1995_mRNA
   Rhea 27753; KEGG R02748; MetaNetX MNXR103348, MNXR138730

19. AMP phosphoribohydrolase, EC 3.2.2.4
   H2O + AMP <=> ribose-5-phosphate + Adenine  (cytosol)
   Genes: PetrimonasSp_IBARAKI.CDS.2010_mRNA and PetrimonasSp_IBARAKI.CDS.2010
   Rhea 20132, 20130; KEGG R00182; MetaNetX MNXR106425

20. AMP:diphosphate phospho-D-ribosyltransferase, EC 2.4.2.7, 2.4.2.8
   PRPP + Adenine => PPi + AMP + H+  (cytosol)
   Genes: PetrimonasSp_IBARAKI.CDS.1960 and PetrimonasSp_IBARAKI.CDS.1960_mRNA
   Rhea 16612; KEGG R00190; MetaNetX MNXR95482

21. Adenosine:phosphate alpha-D-ribosyltransferase, EC 2.4.2.1
   Phosphate + Adenosine <=> Adenine + Ribose 1-phosphate  (cytosol)
   Genes: PetrimonasSp_IBARAKI.CDS.1995 and PetrimonasSp_IBARAKI.CDS.1995_mRNA
   Rhea 27645; KEGG R01561; MetaNetX MNXR103343

22. Xanthosine:orthophosphate ribosyltransferase, EC 2.4.2.-, 2.4.2.1
   Phosphate + Xanthosine <=> XAN + Ribose 1-phosphate  (cytosol)
   Genes: PetrimonasSp_IBARAKI.CDS.1995 and PetrimonasSp_IBARAKI.CDS.1995_mRNA
   Rhea 27639, 27641; KEGG R02297; MetaNetX MNXR103349

23. IMP 1,2-hydrolase (decyclizing), EC 2.1.2.3, 3.5.4.10
   H2O + IMP <=> FAICAR  (cytosol)
   Genes: PetrimonasSp_IBARAKI.CDS.1429
   Rhea 18448; KEGG R01127; MetaNetX MNXR100783

24. 10-Formyltetrahydrofolate:5'-phosphoribosyl-5-amino-4-imidazolecarboxamide formyltransferase, EC 2.1.2.3
   10-Formyltetrahydrofolate + AICAR <=> Tetrahydrofolate + FAICAR  (cytosol)
   Genes: PetrimonasSp_IBARAKI.CDS.1429
   Rhea 22195; KEGG R04560; MetaNetX MNXR139287

25. 10-Formyltetrahydrofolate:5'-phosphoribosylglycinamide formyltransferase, EC 2.1.2.2
   10-Formyltetrahydrofolate + GAR <=> H+ + Tetrahydrofolate + N-Formyl-GAR  (cytosol)
   Genes: PetrimonasSp_IBARAKI.CDS.1942_mRNA and PetrimonasSp_IBARAKI.CDS.1942
   Rhea 15056; KEGG R04325; MetaNetX MNXR139268

26. 5'-Phosphoribosylformylglycinamide:L-glutamine amido-ligase (ADP-forming), EC 6.3.5.3
   H2O + ATP + L-Glutamine + N-Formyl-GAR => ADP + Phosphate + L-Glutamate + H+ + 5'-Phosphoribosylformylglycinamidine  (cytosol)
   Genes: PetrimonasSp_IBARAKI.CDS.1376
   Rhea 17132; KEGG R04463; MetaNetX MNXR108904, MNXR139278

27. ATP:AMP phosphotransferase, EC 2.7.4.3
   ATP + AMP + H+ <=> 2 ADP  (cytosol)
   Genes: PetrimonasSp_IBARAKI.CDS.592 and PetrimonasSp_IBARAKI.CDS.592_mRNA
   Rhea 12976; KEGG R00127; MetaNetX MNXR95450

28. 2'-Deoxyguanosine 5'-triphosphate:oxydized-thioredoxin 2'-oxidoreductase, EC 1.17.4.2
   GTP + trdrd => H2O + dGTP + trdox  (cytosol)
   Genes: PetrimonasSp_IBARAKI.CDS.1425 and PetrimonasSp_IBARAKI.CDS.1425_mRNA
   KEGG R02020; MetaNetX MNXR104073

29. dGTP triphosphohydrolase, EC 3.1.5.1
   H2O + dGTP <=> Deoxyguanosine + Triphosphate  (cytosol)
   Genes: PetrimonasSp_IBARAKI.CDS.87_mRNA and PetrimonasSp_IBARAKI.CDS.87
   Rhea 15194, 15196; KEGG R01856; MetaNetX MNXR102057

30. ATP:dGDP phosphotransferase, EC 2.7.4.6
   ATP + dGDP <=> ADP + dGTP  (cytosol)
   Genes: PetrimonasSp_IBARAKI.CDS.1438 and PetrimonasSp_IBARAKI.CDS.1438_mRNA and PetrimonasSp_IBARAKI.CDS.884 and PetrimonasSp_IBARAKI.CDS.884_mRNA
   Rhea 27693, 27691; KEGG R01857; MetaNetX MNXR96118

31. 2'-Deoxyguanosine 5'-triphosphate diphosphohydrolase, EC 3.6.1.19, 3.6.1.-
   H2O + dGTP => PPi + 2 H+ + dGMP  (cytosol)
   Genes: PetrimonasSp_IBARAKI.CDS.2301
   Rhea 28365; KEGG R01855; MetaNetX MNXR102049

32. 2'-Deoxyguanosine 5'-monophosphate phosphohydrolase, EC 3.1.3.5
   H2O + dGMP => Phosphate + Deoxyguanosine  (cytosol)
   Genes: (PetrimonasSp_IBARAKI.CDS.1948 and PetrimonasSp_IBARAKI.CDS.1948_mRNA) or (PetrimonasSp_IBARAKI.CDS.2305_mRNA and PetrimonasSp_IBARAKI.CDS.2305)
   Rhea 29382; KEGG R01968; MetaNetX MNXR102038

33. ATP:GDP phosphotransferase, EC 2.7.4.6
   ATP + GDP <=> ADP + GTP  (cytosol)
   Genes: PetrimonasSp_IBARAKI.CDS.1438 and PetrimonasSp_IBARAKI.CDS.1438_mRNA and PetrimonasSp_IBARAKI.CDS.884 and PetrimonasSp_IBARAKI.CDS.884_mRNA
   Rhea 27689, 27687; KEGG R00330; MetaNetX MNXR96119

34. Adenosine 5'-monophosphate phosphohydrolase, EC 3.1.3.5
   H2O + AMP => Phosphate + Adenosine  (cytosol)
   Genes: PetrimonasSp_IBARAKI.CDS.1948 and PetrimonasSp_IBARAKI.CDS.1948_mRNA
   Rhea 29378, 29376; KEGG R00183; MetaNetX MNXR102037

35. 5-carboxyamino-1-(5-phospho-D-ribosyl)imidazole carboxymutase, EC 5.4.99.18
   5-phosphoribosyl-5-carboxyaminoimidazole <=> 5'-Phosphoribosyl-4-carboxy-5-aminoimidazole  (cytosol)
   Genes: PetrimonasSp_IBARAKI.CDS.1223_mRNA and PetrimonasSp_IBARAKI.CDS.1223 and PetrimonasSp_IBARAKI.CDS.1527_mRNA and PetrimonasSp_IBARAKI.CDS.1527
   Rhea 13196, 13194; KEGG R07405; MetaNetX MNXR95645

36. ATP:IDP phosphotransferase, EC 2.7.4.6
   ATP + IDP <=> ADP + ITP  (cytosol)
   Genes: PetrimonasSp_IBARAKI.CDS.1438 and PetrimonasSp_IBARAKI.CDS.1438_mRNA and PetrimonasSp_IBARAKI.CDS.884 and PetrimonasSp_IBARAKI.CDS.884_mRNA
   Rhea 30350; KEGG R00722; MetaNetX MNXR101941

37. ADPribose ribophosphohydrolase, EC 3.6.1.-, 3.6.1.21, 3.6.1.13, 3.6.1.53
   H2O + ADPribose => AMP + 2 H+ + ribose-5-phosphate  (cytosol)
   Genes: PetrimonasSp_IBARAKI.CDS.820 and PetrimonasSp_IBARAKI.CDS.820_mRNA
   Rhea 10415, 10413; KEGG R01054; MetaNetX MNXR106807

38. 5-Phospho-D-ribosylamine:glycine ligase (ADP-forming), EC 6.3.4.13
   ATP + Glycine + 5-Phosphoribosylamine => ADP + Phosphate + H+ + GAR  (cytosol)
   Genes: PetrimonasSp_IBARAKI.CDS.686 and PetrimonasSp_IBARAKI.CDS.686_mRNA and PetrimonasSp_IBARAKI.CDS.2034_mRNA and PetrimonasSp_IBARAKI.CDS.2034
   Rhea 17456; KEGG R04144; MetaNetX MNXR103139

39. ATP:GTP 3'-diphosphotransferase, EC 2.7.6.5
   ATP + GTP => AMP + 2 H+ + Guanosine 5'-triphosphate,3'-diphosphate  (cytosol)
   Genes: PetrimonasSp_IBARAKI.CDS.2006 and PetrimonasSp_IBARAKI.CDS.1828
   Rhea 22091, 22089; KEGG R00429; MetaNetX MNXR100457

40. ATP diphosphate-lyase (cyclizing; 3',5'-cyclic-AMP-forming), EC 4.6.1.1
   ATP => PPi + H+ + cAMP  (cytosol)
   Genes: PetrimonasSp_IBARAKI.CDS.499_mRNA and PetrimonasSp_IBARAKI.CDS.499
   Rhea 15392, 15390; KEGG R00089; MetaNetX MNXR95444

41. Xanthosine 5'-phosphate phosphohydrolase, EC 3.1.3.5
   H2O + XMP => Phosphate + Xanthosine  (cytosol)
   Genes: (PetrimonasSp_IBARAKI.CDS.1948 and PetrimonasSp_IBARAKI.CDS.1948_mRNA) or (PetrimonasSp_IBARAKI.CDS.2305_mRNA and PetrimonasSp_IBARAKI.CDS.2305)
   Rhea 28533, 28531; KEGG R02719; MetaNetX MNXR138658, MNXR102029

42. ATP:dAMP phosphotransferase, EC 2.7.4.11, 2.7.4.3
   ATP + H+ + dAMP <=> ADP + dADP  (cytosol)
   Genes: PetrimonasSp_IBARAKI.CDS.592 and PetrimonasSp_IBARAKI.CDS.592_mRNA
   Rhea 23103; KEGG R01547; MetaNetX MNXR96117

43. ATP:dADP phosphotransferase, EC 2.7.4.6
   ATP + dADP <=> ADP + dATP  (cytosol)
   Genes: PetrimonasSp_IBARAKI.CDS.1438 and PetrimonasSp_IBARAKI.CDS.1438_mRNA and PetrimonasSp_IBARAKI.CDS.884 and PetrimonasSp_IBARAKI.CDS.884_mRNA
   Rhea 27675, 27677; KEGG R01137; MetaNetX MNXR101940

44. 2'-Deoxyadenosine 5'-monophosphate phosphohydrolase, EC 3.1.3.5
   H2O + dAMP => Phosphate + Deoxyadenosine  (cytosol)
   Genes: (PetrimonasSp_IBARAKI.CDS.1948 and PetrimonasSp_IBARAKI.CDS.1948_mRNA) or (PetrimonasSp_IBARAKI.CDS.2305_mRNA and PetrimonasSp_IBARAKI.CDS.2305)
   Rhea 29374; KEGG R02088; MetaNetX MNXR102036

45. GTP diphosphohydrolase (diphosphate-forming), EC 3.6.1.8, 3.6.1.19
   H2O + GTP => PPi + 2 H+ + GMP  (cytosol)
   Genes: PetrimonasSp_IBARAKI.CDS.2301
   Rhea 29394; KEGG R00426; MetaNetX MNXR102052

46. 2'-Deoxyguanosine 5'-diphosphate:oxidized-thioredoxin 2'-oxidoreductase, EC 1.17.4.1
   GDP + trdrd => H2O + dGDP + trdox  (cytosol)
   Genes: PetrimonasSp_IBARAKI.CDS.733
   Rhea 28033, 28032; KEGG R02019; MetaNetX MNXR104062

47. ATP diphosphohydrolase (diphosphate-forming), EC 3.6.1.8
   H2O + ATP => PPi + AMP + 2 H+  (cytosol)
   Genes: PetrimonasSp_IBARAKI.CDS.2301
   Rhea 14246, 14248; KEGG R00087; MetaNetX MNXR102054

48. ATP:dIDP phosphotransferase, EC 2.7.4.6
   ATP + dIDP <=> ADP + dITP  (cytosol)
   Genes: PetrimonasSp_IBARAKI.CDS.1438 and PetrimonasSp_IBARAKI.CDS.1438_mRNA and PetrimonasSp_IBARAKI.CDS.884 and PetrimonasSp_IBARAKI.CDS.884_mRNA
   Rhea 30942; KEGG R03530; MetaNetX MNXR101934

49. 2'-Deoxyadenosine 5'-triphosphate:oxydized-thioredoxin 2'-oxidoreductase, EC 1.17.4.2
   ATP + trdrd => H2O + dATP + trdox  (cytosol)
   Genes: PetrimonasSp_IBARAKI.CDS.1425 and PetrimonasSp_IBARAKI.CDS.1425_mRNA
   KEGG R02014; MetaNetX MNXR104070

50. rxn04457
   5-Hydroxy-2-oxo-4-ureido-2,5-dihydro-1H-imidazole-5-carboxylate => CO2 + (R)-Allantoin  (cytosol)
   KEGG R06605; MetaNetX MNXR110387

51. ATP hydrolysis, EC 3.6.3.6, 3.6.3.41, 3.6.3.29, 3.6.3.55, 3.6.4.10, 3.6.3.54, 3.6.3.51, 3.6.3.31, 3.6.3.23, 3.6.3.24, 3.6.3.8, 3.6.3.40, 3.6.3.48, 3.6.3.21, 3.6.3.20, 3.6.4.4, 3.6.3.27, 3.6.4.11, 3.6.3.49, 3.6.3.30, 3.6.3.50, 3.6.1.3, 3.6.3.36, 3.6.3.33, 3.6.3.2, 3.6.3.43, 3.6.3.11, 3.6.3.26, 3.6.3.12, 3.6.3.15, 3.6.4.12, 3.6.3.32, 3.6.3.37, 3.6.4.9, 3.6.4.2, 3.6.3.42, 3.6.3.14, 3.6.3.28, 3.6.3.52, 3.6.4.7, 3.6.3.3, 3.6.4.3, 3.6.3.10, 3.6.3.25, 3.6.1.15, 3.6.3.35, 3.6.3.22, 3.6.3.39, 3.6.3.19, 3.6.3.4, 3.6.3.7, 3.6.4.8, 3.6.3.34, 3.6.3.53, 3.6.3.38, 3.6.1.8, 3.6.4.5, 3.6.3.47, 3.6.4.6, 3.6.3.46, 3.6.3.5, 3.6.4.1, 3.6.1.5, 3.6.3.18, 3.6.3.1, 3.6.3.16, 3.6.3.44, 3.6.3.17, 3.6.4.13, 3.6.3.9
   ATP + H2O => ADP + Phosphate + H+  (cytosol)
   Rhea 35030, 24129; KEGG R00086, R10531; MetaNetX MNXR104732, MNXR101362

Subsystem: Purine metabolism